Path2Models BMID000000140499: Selenocompound metabolism
Organism: Bacillus cereus (strain AH820)
13 reactions and 20 genes.
The model assigns no subsystems; reactions are grouped by the KEGG pathway of their KEGG reaction, so a group may be only a fragment of its pathway. Arrows are two-way because the pipeline did not curate directions.

- 2 H(+) + 3 H2O + 3 NADP(+) + hydrogen selenide <=> 5 H(+) + selenous acid + 3 NADPH in the intracellular. Hydrogen selenide:NADP+ oxidoreductase (EC 1.8.1.2, 1.8.1.9), encoded by BCAH820_0384 or BCAH820_1589 or BCAH820_5037 or BCAH820_5243.
- H(+) + selenous acid + 4 glutathione <=> glutathione disulfide(2-) + 3 H2O + selenodiglutathione(2-) in the intracellular. R09367, no gene assigned.
- H(+) + L-alanine zwitterion + an oxidized electron acceptor + hydrogen selenide <=> AH2 + L-selenocysteine zwitterion in the intracellular. L-selenocysteine selenide-lyase (L-alanine-forming) (EC 4.4.1.16), encoded by BCAH820_5086.
- H(+) + O-phosphonato-L-homoserine(2-) + L-selenocysteine zwitterion <=> H(+) + L-selenocystathionine + phosphate in the intracellular. O-phosphorylhomoserine:selenocysteine Se-(3-amino-3-carboxypropyl)transferase (EC 2.5.1.-, 2.5.1.48), encoded by BCAH820_4276.
- H(+) + L-selenocystathionine + succinate(2-) <=> L-selenocysteine zwitterion + O-succinyl-L-homoserinate(1-) in the intracellular. O4-succinyl-L-homoserine:L-selenocysteine Se-(3-amino-3-carboxypropyl)transferase (EC 2.5.1.48), encoded by BCAH820_4276.
- 2 H(+) + NH4(+) + pyruvate + selenohomocysteine <=> 2 H(+) + L-selenocystathionine + H2O in the intracellular. Selenocystathionine L-homocysteine-lyase (deaminating) (EC 4.4.1.8), encoded by BCAH820_4277 or BCAH820_4452 or BCAH820_5017 or MetaCyc_GHSL_4290_MONOMER or MetaCyc_GHSL_4466_MONOMER.
- 2 H(+) + selenic acid + ATP <=> 2 H(+) + diphosphate(3-) + adenosine 5'-phosphoselenate in the intracellular. ATP:selenate adenylyltransferase (EC 2.7.7.4), encoded by BCAH820_1513 or MetaCyc_GHSL_1524_MONOMER.
- diphosphate(3-) + AMP + Sem-tRNA(Met) <=> L-selenomethionine + ATP + tRNA(Met) in the intracellular. Selenomethionine:tRNAMet ligase (AMP-forming) (EC 6.1.1.10), encoded by BCAH820_0043 or BCAH820_5147.
- NH4(+) + 2-oxobutanoate + methylselenol <=> L-selenomethionine + H2O in the intracellular. Selenomethionine methanethiol-lyase (deaminating) (EC 4.4.1.1, 4.4.1.11), encoded by BCAH820_4772.
- 5 H(+) + L-selenomethionine + tetrahydropteroyltri-L-glutamate(4-) <=> 5 H(+) + selenohomocysteine + 5-methyltetrahydropteroyltri-L-glutamate(4-) in the intracellular. 5-methyltetrahydropteroyltri-L-glutamate:L-selenohomocysteine Se-methyltransferase (EC 2.1.1.13, 2.1.1.14), encoded by BCAH820_4021 or BCAH820_4274 or MetaCyc_GHSL_4034_MONOMER.
- H2O + Se-methyl-L-selenocysteine zwitterion <=> NH4(+) + pyruvate + methylselenol in the intracellular. Se-methyl-L-selenocysteine methaneselenol-lyase (deaminating; pyruvate-forming) (EC 4.4.1.16), encoded by BCAH820_5086.
- 2 H2O + 2 NADP(+) + methylselenol <=> 2 H(+) + Methylselenic acid + 2 NADPH in the intracellular. methaneselenol:NADP+ oxidoreductase (EC 1.8.1.9), encoded by BCAH820_0384 or BCAH820_1589 or BCAH820_5037 or BCAH820_5243.
- H(+) + phosphate + L-selenocysteinyl-tRNA(Sec) <=> selenophosphate + L-seryl-tRNA(Sec) in the intracellular. selenophosphate:L-seryl-tRNASec selenium transferase (EC 2.9.1.1), encoded by BCAH820_4959.

Genes: BCAH820_0384, BCAH820_1589, BCAH820_5037, BCAH820_5243, BCAH820_4772, BCAH820_0043, BCAH820_5147, BCAH820_4276, BCAH820_5086, BCAH820_1513, MetaCyc_GHSL_1524_MONOMER, BCAH820_4959, BCAH820_4277, BCAH820_4452, BCAH820_5017, MetaCyc_GHSL_4290_MONOMER, MetaCyc_GHSL_4466_MONOMER, BCAH820_4021, BCAH820_4274, MetaCyc_GHSL_4034_MONOMER